De Novo Triacylglycerol Biosynthesis TG(22:4(7Z,10Z,13Z,16Z)/20:3(5Z,8Z,11Z)/22:4(7Z,10Z,13Z,16Z)) (SMP0025315, PW026190)

Organism: Homo sapiens
Category: Metabolic

Summary:
A triglyceride (TG, triacylglycerol, TAG, or triacylglyceride) is an ester derived from glycerol and three fatty acids. Triglycerides are the main constituents of body fat in humans and other animals, as well as vegetable fat. They are also present in the blood to enable the bidirectional transference of adipose fat and blood glucose from the liver, and are a major component of human skin oils. (Wikipedia) De novo biosynthesis of triglycerides is also known as the phosphatidic acid pathway, and it is mainly associated with the liver and adipose tissue. All membrane-localized enzymes are coloured dark green in the image. First, dihydroxyacetone phosphate (or glycerone phosphate) from glycolysis is used by the cytosolic enzyme glycerol-3-phosphate dehydrogenase [NAD(+)] to synthesize sn-glycerol 3-phosphate. Second, the mitochondrial outer membrane enzyme glycerol-3-phosphate acyltransferase esterifies an acyl-group to the sn-1 position of sn-glycerol 3-phosphate to form 1-acyl-sn-glycerol 3-phosphate (lysophosphatidic acid or LPA). The next three steps are localized to the endoplasmic reticulum membrane. The enzyme 1-acyl-sn-glycerol-3-phosphate acyltransferase converts LPA into phosphatidic acid (1,2-diacyl-sn-glycerol 3-phosphate) by esterifying an acyl-group to the sn-2 position of the glycerol backbone. Next, magnesium-dependent phosphatidate phosphatase catalyzes the conversion of phosphatidic acid into diacylglycerol. Last, the enzyme diacylglycerol O-acyltransferase synthesizes triacylglycerol from diacylglycerol and a fatty acyl-CoA.

Reactions and transport:
1. NADH + Dihydroxyacetone phosphate + Hydrogen Ion => NAD + Glycerol 3-phosphate; catalyst: Glycerol-3-phosphate dehydrogenase [NAD(+)], cytoplasmic (GPD1)
2. Glycerol 3-phosphate + Adrenoyl-CoA => Coenzyme A + LPA(22:4(7Z,10Z,13Z,16Z)/0:0); catalyst: Glycerol-3-phosphate acyltransferase 1, mitochondrial (GPAM)
3. LPA(22:4(7Z,10Z,13Z,16Z)/0:0) + Meadoyl-CoA => Coenzyme A + PA(22:4(7Z,10Z,13Z,16Z)/20:3(5Z,8Z,11Z)); catalyst: 1-acyl-sn-glycerol-3-phosphate acyltransferase alpha (AGPAT1)
4. Water + PA(22:4(7Z,10Z,13Z,16Z)/20:3(5Z,8Z,11Z)) => DG(22:4(7Z,10Z,13Z,16Z)/20:3(5Z,8Z,11Z)/0:0) + Phosphate; catalyst: Phosphatidate phosphatase LPIN1 (LPIN1)
5. DG(22:4(7Z,10Z,13Z,16Z)/20:3(5Z,8Z,11Z)/0:0) + Adrenoyl-CoA => Coenzyme A + TG(22:4(7Z,10Z,13Z,16Z)/20:3(5Z,8Z,11Z)/22:4(7Z,10Z,13Z,16Z)); catalyst: Diacylglycerol O-acyltransferase 1 (DGAT1)

Linked pathways:
Glycolysis via Dihydroxyacetone phosphate

Proteins:
Glycerol-3-phosphate acyltransferase 1, mitochondrial (GPAM, Q9HCL2); Glycerol-3-phosphate dehydrogenase [NAD(+)], cytoplasmic (GPD1, P21695); 1-acyl-sn-glycerol-3-phosphate acyltransferase alpha (AGPAT1, Q99943); Diacylglycerol O-acyltransferase 1 (DGAT1, O75907); Phosphatidate phosphatase LPIN1 (LPIN1, Q14693)

Metabolites:
Adrenoyl-CoA; Coenzyme A; DG(22:4(7Z,10Z,13Z,16Z)/20:3(5Z,8Z,11Z)/0:0); Dihydroxyacetone phosphate; Glycerol 3-phosphate; Hydrogen Ion; LPA(22:4(7Z,10Z,13Z,16Z)/0:0); Meadoyl-CoA; NAD; NADH; PA(22:4(7Z,10Z,13Z,16Z)/20:3(5Z,8Z,11Z)); Phosphate; TG(22:4(7Z,10Z,13Z,16Z)/20:3(5Z,8Z,11Z)/22:4(7Z,10Z,13Z,16Z)); Water

References:
PMID 18238778, PMID 21873652, PMID 16214399, PMID 8944226, PMID 24549054, PMID 7772607, PMID 14702039, PMID 17974005